phytate degradation I in an organism or community that the file does not name
Subsystem of ec042 (PaulineGHG/aucomana), a genome-scale metabolic model of an organism or community that the file does not name. It holds 3 reactions and 3 genes.

1. periplasmic AppA protein [includes: phosphoanhydrid phosphohydrolase and 4-phytase] (RXN-7241)
   phytate + H2O => D-myo-inositol (1,2,3,5,6) pentakisphosphate + phosphate  (cytosol)
   Genes: EC042_1065

2. inositol-1-monophosphatase (RXN-7253)
   1D-myo-inositol 2-monophosphate + H2O => myo-inositol + phosphate  (cytosol)
   Genes: (EC042_2737) or (EC042_1078)

3. inositol-1-monophosphatase (RXN0-5408)
   H2O + 1D-myo-inositol 1-monophosphate => myo-inositol + phosphate  (cytosol)
   Genes: (EC042_2737) or (EC042_1078)